One subsystem of model (nauvalrajwaa/GSMM_builder), a genome-scale metabolic model of Escherichia coli str. K-12 substr. MG1655: 3 reactions and 4 genes.
The model file names no subsystems; reactions are grouped by the subsystem or pathway that their identifiers have in BiGG, VMH, KEGG or MetaCyc, so a group may be only a fragment of its pathway.

1. 6 aminopenicillanic acid transport via outer membrane porin
   6 Aminopenicillanic acid [extracellular space] <-> 6 Aminopenicillanic acid [periplasm]
   Genes: phoE [b0241] or ompF [b0929] or ompN [b1377] or ompC [b2215]

2. Penicillin Amidase, EC 3.5.1.11
   H2O + Penicillin G C16H18N2O4S <-> 6 Aminopenicillanic acid + Phenylacetic acid  (periplasm)

3. Penicillin transport via outer membrane porin
   Penicillin G C16H18N2O4S [extracellular space] <-> Penicillin G C16H18N2O4S [periplasm]
   Genes: phoE [b0241] or ompF [b0929] or ompN [b1377] or ompC [b2215]

Genes: phoE, ompF, ompN, ompC

Subsystem: penicillin breakdown